Model Exported from COBRA Toolbox (emilpaulitz/PCM): MetaCyc:L-aspartate biosynthesis
Organism: an organism or community that the file does not name
4 reactions and 2 genes.

reaction | equation | compartment | EC | gene rule | PMID
L-Aspartate:2-oxoglutarate aminotransferase | alpha-Ketoglutarate, 2-Oxoglutarate + Aspartate + 0.0205401 prot_G00542 -> Glutamate + Oxaloacetate | chloroplast | 2.6.1.1 | ATSus_1_2G21910 | -
L-Aspartate:2-oxoglutarate aminotransferase (reversible) | Glutamate + Oxaloacetate + 0.0205401 prot_G00542 -> alpha-Ketoglutarate, 2-Oxoglutarate + Aspartate | chloroplast | 2.6.1.1 | ATSus_1_2G21910 | -
L-Aspartate:2-oxoglutarate aminotransferase | alpha-Ketoglutarate, 2-Oxoglutarate + Aspartate + 0.0206248 prot_G01072 -> Glutamate + Oxaloacetate | chloroplast | 2.6.1.1 | ATSus_1_4G39200 | -
L-Aspartate:2-oxoglutarate aminotransferase (reversible) | Glutamate + Oxaloacetate + 0.0206248 prot_G01072 -> alpha-Ketoglutarate, 2-Oxoglutarate + Aspartate | chloroplast | 2.6.1.1 | ATSus_1_4G39200 | -

Genes: ATSus_1_2G21910, ATSus_1_4G39200